Model Exported from COBRA Toolbox (emilpaulitz/PCM): MetaCyc:2-carboxy-1,4-naphthoquinol biosynthesis
Organism: an organism or community that the file does not name
11 reactions and 4 genes.

1. chorismate hydroxymutase, EC 5.4.4.2
   2 H+, proton + Chorismate + 2.85024 prot_Q9M9V6 -> Isochorismate  (chloroplast)
   Genes: At1g18870

2. chorismate hydroxymutase (reversible), EC 5.4.4.2
   Isochorismate + 9.62747 prot_Q9M9V6 -> 2 H+, proton + Chorismate  (chloroplast)
   Genes: At1g18870

3. chorismate hydroxymutase, EC 5.4.4.2
   2 H+, proton + Chorismate + 2.85887 prot_Q9S7H8 -> Isochorismate  (chloroplast)
   Genes: At1g74710

4. chorismate hydroxymutase (reversible), EC 5.4.4.2
   Isochorismate + 9.65664 prot_Q9S7H8 -> 2 H+, proton + Chorismate  (chloroplast)
   Genes: At1g74710

5. O-succinylbenzoate:CoA ligase (AMP-forming), EC 6.2.1.26
   Adenosine 5-triphosphate + 3 H+, proton + 2-Succinylbenzoate + Coenzyme A + 6.56457 prot_Q8VYJ1 -> Adenosine 5-monophosphate + Diphosphate, Pyrophosphate + 2-Succinylbenzoyl-CoA  (chloroplast)
   Genes: At1g30520
   Note: Imported from aragem model, gpr from Uniprot

6. 4-(2-carboxyphenyl)-4-oxobutanoyl-CoA dehydratase (cyclizing), EC 4.1.3.36
   2-Succinylbenzoyl-CoA + 0.447846 prot_standard -> H2O, water + 1,4-Dihydroxy-2-naphthoyl-CoA  (chloroplast)
   Note: Evidence and GPR from Uniprot or BRENDA

7. 1,4-dihydroxy-2-naphthoyl-CoA hydrolase, EC 3.1.2.28
   H2O, water + 1,4-Dihydroxy-2-naphthoyl-CoA + 0.447846 prot_standard -> 4 H+, proton + 1,4-Dihydroxy-2-naphthoate + Coenzyme A  (chloroplast)

8. 1,4-dihydroxy-2-naphthoyl-CoA hydrolase (reversible), EC 3.1.2.28
   4 H+, proton + 1,4-Dihydroxy-2-naphthoate + Coenzyme A + 0.447846 prot_standard -> H2O, water + 1,4-Dihydroxy-2-naphthoyl-CoA  (chloroplast)

9. 2-succinyl-5-enolpyruvyl-6-hydroxy-3-cyclohexene-1-carboxylate synthase, EC 2.2.1.9
   alpha-Ketoglutarate, 2-Oxoglutarate + 2 H+, proton + Isochorismate + 1056.57 prot_Q15KI9 -> 2-Succinyl-5-enolpyruvyl-6-hydroxy-3-cyclohexene-1-carboxylate + CO2, carbon dioxide  (chloroplast)
   Genes: At1g68890/At1g68900
   Note: Imported from aragem model, gpr from Uniprot

10. 2-succinyl-6-hydroxy-2,4-cyclohexadiene-1-carboxylate synthase, EC 4.2.99.20
   2-Succinyl-5-enolpyruvyl-6-hydroxy-3-cyclohexene-1-carboxylate + 0.316337 prot_Q15KI9 -> Pyruvate + H+, proton + (1R,6R)-6-Hydroxy-2-succinylcyclohexa-2,4-diene-1-carboxylate  (chloroplast)
   Genes: At1g68890/At1g68900
   Note: Imported from aragem model, gpr from Uniprot

11. (1R,6R)-6-hydroxy-2-succinylcyclohexa-2,4-diene-1-carboxylate hydrolyase (2-succinylbenzoate-forming), EC 4.2.1.113
   (1R,6R)-6-Hydroxy-2-succinylcyclohexa-2,4-diene-1-carboxylate + 0.433019 prot_Q15KI9 -> H2O, water + 2-Succinylbenzoate  (chloroplast)
   Genes: At1g68890/At1g68900
   Note: Imported from aragem model, gpr from Uniprot

Genes: At1g18870, At1g74710, At1g30520, At1g68890/At1g68900